Path2Models BMID000000140862: Pyruvate metabolism
Organism: Helicobacter pylori (strain B38)
24 reactions and 30 genes.
The model assigns no subsystems; reactions are grouped by the KEGG pathway of their KEGG reaction, so a group may be only a fragment of its pathway. Arrows are two-way because the pipeline did not curate directions.

reaction | equation | compartment | EC | gene rule | PMID
Acetyl-CoA:acetyl-CoA C-acetyltransferase | CoA + acetoacetyl-CoA(4-) <=> 2 acetyl-CoA(4-) | intracellular | 2.3.1.16, 2.3.1.9 | HELPY_0683 | -
pyruvate:ferredoxin 2-oxidoreductase (CoA-acetylating) | H(+) + CO(2) + reduced ferredoxin + acetyl-CoA(4-) <=> CoA + oxidized ferredoxin + pyruvate | intracellular | 1.2.7.-, 1.2.7.1 | HELPY_1077 or HELPY_1078 or HELPY_1079 or HELPY_1081 or MetaCyc_GJAG_1062_MONOMER or MetaCyc_GJAG_1063_MONOMER or MetaCyc_GJAG_1064_MONOMER or MetaCyc_GJAG_1065_MONOMER | -
ATP:pyruvate,water phosphotransferase | H2O + pyruvate + ATP <=> 2 H(+) + AMP + phosphoenolpyruvate + phosphate | intracellular | 2.7.9.2 | HELPY_0120 or MetaCyc_GJAG_123_MONOMER | -
ATP:pyruvate 2-O-phosphotransferase | pyruvate + ATP <=> H(+) + ADP + phosphoenolpyruvate | intracellular | 2.7.1.40 | HELPY_0201 or HELPY_0120 | -
NTP:pyruvate O2-phosphotransferase | pyruvate + ribonucleoside triphosphate <=> ribonucleoside diphosphate + phosphoenolpyruvate | intracellular | 2.7.1.40 | HELPY_0120 | -
Acetyl-CoA:formate C-acetyltransferase | CoA + pyruvate <=> acetyl-CoA(4-) + formate | intracellular | 1.97.1.4, 2.3.1.54 | HELPY_1077 or HELPY_1078 or HELPY_1079 or HELPY_1081 | -
acetyl-CoA:phosphate acetyltransferase | CoA + acetyl phosphate(2-) <=> acetyl-CoA(4-) + phosphate | intracellular | 2.3.1.8 | HELPY_0889 or MetaCyc_GJAG_873_MONOMER | -
acetyl adenylate:CoA acetyltransferase | H(+) + AMP + acetyl-CoA(4-) <=> CoA + acetyl AMP | intracellular | 6.2.1.1 | HELPY_0405 | -
ATP:acetate adenylyltransferase | H(+) + acetate + ATP <=> diphosphate(3-) + acetyl AMP | intracellular | 6.2.1.1 | HELPY_0405 | -
Acetyl-CoA:carbon-dioxide ligase (ADP-forming) | H(+) + malonyl-CoA(5-) + ADP + phosphate <=> acetyl-CoA(4-) + ATP + bicarbonate | intracellular | 6.4.1.2 | HELPY_0819 or HELPY_0936 or HELPY_1054 or HELPY_1055 | -
Acetate:CoA ligase (ADP-forming) | CoA + acetate + ATP <=> acetyl-CoA(4-) + ADP + phosphate | intracellular | 6.2.1.13 | HELPY_0405 | -
acetyl-CoA:enzyme N6-(dihydrolipoyl)lysine S-acetyltransferase | dihydrolipoylprotein + acetyl-CoA(4-) <=> CoA + [Dihydrolipoyllysine-residue acetyltransferase] S-acetyldihydrolipoyllysine | intracellular | 2.3.1.12 | HELPY_1077 or HELPY_1078 or HELPY_1079 or HELPY_1081 | -
R03270 | H(+) + [Dihydrolipoyllysine-residue acetyltransferase] S-acetyldihydrolipoyllysine + Thiamine diphosphate <=> 2-Hydroxyethyl-ThPP + Enzyme N6-(lipoyl)lysine | intracellular | 1.2.4.1 | HELPY_1077 or HELPY_1078 or HELPY_1079 or HELPY_1081 | -
pyruvate:thiamin diphosphate acetaldehydetransferase (decarboxylating) | H(+) + H(+) + pyruvate + Thiamine diphosphate <=> CO(2) + 2-Hydroxyethyl-ThPP | intracellular | 1.2.4.1, 2.2.1.6, 4.1.1.1 | HELPY_1077 or HELPY_1078 or HELPY_1079 or HELPY_1081 | -
enzyme N6-(dihydrolipoyl)lysine:NAD+ oxidoreductase | H(+) + NADH(2-) + Enzyme N6-(lipoyl)lysine <=> dihydrolipoylprotein + NAD(+) | intracellular | 1.8.1.4 | HELPY_0783 or HELPY_0784 or HELPY_0785 or HELPY_0786 or HELPY_1077 or HELPY_1078 or HELPY_1079 or HELPY_1081 | -
(S)-malate:NAD+ oxidoreductase | H(+) + NADH(2-) + oxaloacetate <=> NAD(+) + (S)-malate | intracellular | 1.1.1.299, 1.1.1.37, 1.1.1.38 | - | -
(S)-malate hydro-lyase (fumarate-forming) | H2O + fumarate(2-) <=> (S)-malate | intracellular | 4.2.1.2 | HELPY_1301 or MetaCyc_GJAG_1286_MONOMER | -
(S)-Malate:(acceptor) oxidoreductase | H(+) + FAD + (S)-malate <=> H(+) + FADH2 + oxaloacetate | intracellular | 1.1.5.4, 1.1.99.16 | HELPY_0083 | -
acetyl-CoA:glyoxylate C-acetyltransferase (thioester-hydrolysing, carboxymethyl-forming) | H2O + acetyl-CoA(4-) + glyoxylate <=> H(+) + CoA + (S)-malate | intracellular | 2.3.3.9, 4.1.3.2 | - | -
acetaldehyde:NAD+ oxidoreductase (CoA-acetylating) | H(+) + NADH(2-) + acetyl-CoA(4-) <=> CoA + acetaldehyde + NAD(+) | intracellular | 1.2.1.10 | - | -
(R)-Lactate:NAD+ oxidoreductase | H(+) + NADH(2-) + pyruvate <=> (R)-lactate + NAD(+) | intracellular | 1.1.1.28 | MetaCyc_GJAG_1182_MONOMER | -
(S)-Lactate:NAD+ oxidoreductase | H(+) + NADH(2-) + pyruvate <=> (S)-lactate + NAD(+) | intracellular | 1.1.1.27 | - | -
Succinate:ubiquinone oxidoreductase | succinate(2-) + Ubiquinone <=> Ubiquinol + fumarate(2-) | intracellular | 1.3.5.1 | HELPY_0194 or HELPY_0195 or HELPY_0196 | -
ATP:acetate phosphotransferase | acetyl phosphate(2-) + ADP <=> acetate + ATP | intracellular | 2.7.2.1, 2.7.2.15 | - | -

Genes: HELPY_1077, HELPY_1078, HELPY_1079, HELPY_1081, MetaCyc_GJAG_1062_MONOMER, MetaCyc_GJAG_1063_MONOMER, MetaCyc_GJAG_1064_MONOMER, MetaCyc_GJAG_1065_MONOMER, HELPY_1301, MetaCyc_GJAG_1286_MONOMER, HELPY_0683, HELPY_0889, MetaCyc_GJAG_873_MONOMER, HELPY_0120, MetaCyc_GJAG_123_MONOMER, HELPY_0083, HELPY_0405, HELPY_0819, HELPY_0936, HELPY_1054, HELPY_1055, HELPY_0201, HELPY_0783, HELPY_0784, HELPY_0785, HELPY_0786, HELPY_0194, HELPY_0195, HELPY_0196, MetaCyc_GJAG_1182_MONOMER